GCA_029023785.1 (dienerlab/2026_strain_course): L-isoleucine biosynthesis V
Organism: an organism or community that the file does not name
6 reactions and 1 gene.

reaction | equation | compartment | EC | gene rule | PMID
rxn00175_c0: Acetate:CoA ligase (AMP-forming) | ATP + CoA + Acetate -> PPi + H+ + AMP + Acetyl-CoA | cytosol | 6.2.1.1 | - | -
rxn00226_c0: ATP:acetate adenylyltransferase | ATP + Acetate -> PPi + Acetyl adenylate | cytosol | 6.2.1.1 | - | -
rxn00176_c0: acetyl adenylate:CoA acetyltransferase | CoA + Acetyl adenylate -> H+ + AMP + Acetyl-CoA | cytosol | 6.2.1.1 | - | -
rxn00806_c0: L-Leucine:2-oxoglutarate aminotransferase | 2-Oxoglutarate + L-Leucine <-> L-Glutamate + 4MOP | cytosol | 2.6.1.42 | CP118955_1_1358 | -
rxn00903_c0: L-Valine:2-oxoglutarate aminotransferase | 2-Oxoglutarate + L-Valine <-> L-Glutamate + 3-Methyl-2-oxobutanoate | cytosol | 2.6.1.42 | CP118955_1_1358 | -
rxn01575_c0: L-Isoleucine:2-oxoglutarate aminotransferase | 2-Oxoglutarate + L-Isoleucine <-> L-Glutamate + 3MOP | cytosol | 2.6.1.42 | CP118955_1_1358 | -